De Novo Triacylglycerol Biosynthesis TG(18:4(6Z,9Z,12Z,15Z)/18:0/22:6(4Z,7Z,10Z,13Z,16Z,19Z)) (PW140466)

Organism: Mus musculus
Category: Metabolic
Propagated by homology from PW026662

Summary
A triglyceride (TG, triacylglycerol, TAG, or triacylglyceride) is an ester derived from glycerol and three fatty acids. Triglycerides are the main constituents of body fat in humans and other animals, as well as vegetable fat. They are also present in the blood to enable the bidirectional transference of adipose fat and blood glucose from the liver, and are a major component of human skin oils. (Wikipedia) De novo biosynthesis of triglycerides is also known as the phosphatidic acid pathway, and it is mainly associated with the liver and adipose tissue. All membrane-localized enzymes are coloured dark green in the image. First, dihydroxyacetone phosphate (or glycerone phosphate) from glycolysis is used by the cytosolic enzyme glycerol-3-phosphate dehydrogenase [NAD(+)] to synthesize sn-glycerol 3-phosphate. Second, the mitochondrial outer membrane enzyme glycerol-3-phosphate acyltransferase esterifies an acyl-group to the sn-1 position of sn-glycerol 3-phosphate to form 1-acyl-sn-glycerol 3-phosphate (lysophosphatidic acid or LPA). The next three steps are localized to the endoplasmic reticulum membrane. The enzyme 1-acyl-sn-glycerol-3-phosphate acyltransferase converts LPA into phosphatidic acid (1,2-diacyl-sn-glycerol 3-phosphate) by esterifying an acyl-group to the sn-2 position of the glycerol backbone. Next, magnesium-dependent phosphatidate phosphatase catalyzes the conversion of phosphatidic acid into diacylglycerol. Last, the enzyme diacylglycerol O-acyltransferase synthesizes triacylglycerol from diacylglycerol and a fatty acyl-CoA.

Proteins
Glycerol-3-phosphate dehydrogenase [NAD(+)], cytoplasmic (Gpd1, P13707); Glycerol-3-phosphate dehydrogenase [NAD(+)], cytoplasmic (Gpd1, Q5DTS5); Glycerol-3-phosphate acyltransferase; 1-acyl-sn-glycerol-3-phosphate acyltransferase

Genes in the diagram
Gpam, Agpat1, Lpin1, Dgat1

Metabolites
Coenzyme A; DG(18:4(6Z,9Z,12Z,15Z)/18:0/0:0); Dihydroxyacetone phosphate; Docosahexaenoyl-CoA; Glycerol 3-phosphate; Hydrogen Ion; LysoPA(18:4(6Z,9Z,12Z,15Z)/0:0); NAD; NADH; PA(18:4(6Z,9Z,12Z,15Z)/18:0); Phosphate; Stearidonoyl-CoA; Stearoyl-CoA; TG(18:4(6Z,9Z,12Z,15Z)/18:0/22:6(4Z,7Z,10Z,13Z,16Z,19Z)); Water

Reactions among these elements
1. Dihydroxyacetone phosphate + NADH => Glycerol 3-phosphate + NAD; catalyst: Glycerol-3-phosphate dehydrogenase [NAD(+)], cytoplasmic (Gpd1)
2. Stearidonoyl-CoA + Glycerol 3-phosphate => Coenzyme A + LysoPA(18:4(6Z,9Z,12Z,15Z)/0:0); catalyst: Glycerol-3-phosphate acyltransferase (Gpam)
3. LysoPA(18:4(6Z,9Z,12Z,15Z)/0:0) + Stearoyl-CoA => Coenzyme A + PA(18:4(6Z,9Z,12Z,15Z)/18:0); catalyst: 1-Acyl-sn-glycerol-3-phosphate acyltransferase
4. PA(18:4(6Z,9Z,12Z,15Z)/18:0) + Water => DG(18:4(6Z,9Z,12Z,15Z)/18:0/0:0) + Phosphate; catalyst: Phosphatidate phosphatase
5. DG(18:4(6Z,9Z,12Z,15Z)/18:0/0:0) + Docosahexaenoyl-CoA => TG(18:4(6Z,9Z,12Z,15Z)/18:0/22:6(4Z,7Z,10Z,13Z,16Z,19Z)) + Coenzyme A; catalyst: Diacylglycerol O-acyltransferase